Pyruvate metabolism in Scardovia inopinata JCM 12537
Subsystem of EMBL GEMs Scardovia inopinata JCM 12537, a genome-scale metabolic model of Scardovia inopinata JCM 12537. It holds 5 reactions and 6 genes.
The model file names no subsystems; reactions are grouped by the subsystem or pathway that their identifiers have in BiGG, VMH, KEGG or MetaCyc, so a group may be only a fragment of its pathway.

1. Acetaldehyde dehydrogenase (acetylating), EC 1.2.1.10
   Acetaldehyde + CoA + NAD+ ⇌ Acetyl-CoA + H+ + NADH  (cytosol)
   Genes: WP_006292622.1

2. Phosphotransacetylase, EC 2.3.1.8
   Acetyl-CoA + Phosphate ⇌ Acetyl phosphate + CoA  (cytosol)
   Genes: WP_006293009.1

3. Acetate kinase, EC 2.7.2.15
   Acetate + ATP ⇌ Acetyl phosphate + ADP  (cytosol)
   Genes: WP_040590554.1 or WP_081442821.1

4. Aldose reductase (acetol)
   Acetol + H+ + NADPH → (S)-Propane-1,2-diol + NADP+  (cytosol)

5. Pyruvate formate lyase, EC 2.3.1.54
   CoA + Pyruvate → Acetyl-CoA + Formate  (cytosol)
   Genes: WP_006293192.1 or (WP_006293192.1 and WP_081442815.1)